Pathway: Biosynthesis of cofactors - Leisingera aquaemixtae (part 1 of 2)
KEGG pathway laqu01240
Organism: Leisingera aquaemixtae (Prokaryotes > Bacteria > Alphaproteobacteria > Leisingera)
The steps and any description are KEGG's general ones. This genome's genes are matched to them by orthology.
Class: Pathway map

[Cobalamin biosynthesis, aerobic, uroporphyrinogen III => precorrin 2 => cobyrinate a,c-diamide (module M00925, complete in this genome)]
1. Uroporphyrinogen III => Precorrin 2. 2 S-Adenosyl-L-methionine + Uroporphyrinogen III <=> 2 S-Adenosyl-L-homocysteine + Precorrin 2 (R03194, EC 2.1.1.107). Catalysed by uroporphyrin-III C-methyltransferase: cobA (R2C4_04800), cobA (R2C4_06630).
2. Precorrin 2 => Precorrin 3A. S-Adenosyl-L-methionine + Precorrin 2 <=> S-Adenosyl-L-homocysteine + Precorrin 3A + H+ (R03948, EC 2.1.1.130). Catalysed by precorrin-2/cobalt-factor-2 C20-methyltransferase: R2C4_04835.
3. Precorrin 3A => Precorrin 3B. Precorrin 3A + Oxygen + NADH + H+ <=> Precorrin 3B + NAD+ + H2O (R05217, EC 1.14.13.83). Catalysed by precorrin-3B synthase: cobG (R2C4_04845).
4. Precorrin 3B => Precorrin 4. S-Adenosyl-L-methionine + Precorrin 3B <=> S-Adenosyl-L-homocysteine + Precorrin 4 (R05180, EC 2.1.1.131). Catalysed by precorrin-3B C17-methyltransferase / cobalt-factor III methyltransferase: cobJ (R2C4_04830).
5. Precorrin 4 => Precorrin 5. S-Adenosyl-L-methionine + Precorrin 4 <=> S-Adenosyl-L-homocysteine + Precorrin 5 (R05181, EC 2.1.1.133). Catalysed by precorrin-4/cobalt-precorrin-4 C11-methyltransferase: cobM (R2C4_04810).
6. Precorrin 5 => Precorrin 6X. Precorrin 6X + Acetate + S-Adenosyl-L-homocysteine <=> Precorrin 5 + S-Adenosyl-L-methionine + H2O (R05219, EC 2.1.1.152). Catalysed by precorrin-6A synthase: R2C4_04775.
7. Precorrin 6X => Precorrin 6Y. Precorrin 6Y + NADP+ <=> Precorrin 6X + NADPH + H+ (R05150, EC 1.3.1.54). Catalysed by precorrin-6A/cobalt-precorrin-6A reductase: R2C4_04825.
8. Precorrin 6Y => Precorrin 8X. 2 S-Adenosyl-L-methionine + Precorrin 6Y <=> 2 S-Adenosyl-L-homocysteine + Precorrin 8X + CO2 (R05149, EC 2.1.1.132). Catalysed by precorrin-6B C5,15-methyltransferase / cobalt-precorrin-6B C5,C15-methyltransferase: cbiE (R2C4_04820).
9. Precorrin 8X <=> Hydrogenobyrinate (R05177, EC 5.4.99.61). Catalysed by precorrin-8X/cobalt-precorrin-8 methylmutase: R2C4_04840.
10. Hydrogenobyrinate => Hydrogenobyrinate a,c diamide. Hydrogenobyrinate + 2 L-Glutamine + 2 ATP + 2 H2O <=> Hydrogenobyrinate a,c diamide + 2 Orthophosphate + 2 L-Glutamate + 2 ADP (R05224, EC 6.3.5.9). Catalysed by cobyrinic acid a,c-diamide synthase: R2C4_04805.
11. Hydrogenobyrinate a,c diamide => Cob(II)yrinate a,c diamide. Hydrogenobyrinate a,c diamide + Cobalt ion + ATP + H2O <=> Cob(II)yrinate a,c diamide + Orthophosphate + ADP + H+ (R05227, EC 6.6.1.2). Catalysed by cobaltochelatase CobN: cobN (R2C4_04850); cobaltochelatase CobS: cobS (R2C4_05930); cobaltochelatase CobT: cobT (R2C4_05920).

[Cobalamin biosynthesis, cobyrinate a,c-diamide => cobalamin (module M00122, complete in this genome)]
1. Cob(II)yrinate a,c diamide => Adenosyl cobyrinate a,c diamide. 2 ATP + 2 Cob(II)yrinate a,c diamide + [Reduced NADPH---hemoprotein reductase] <=> 2 Triphosphate + 2 Adenosyl cobyrinate a,c diamide + [Oxidized NADPH---hemoprotein reductase] (R12184, EC 2.5.1.17). Catalysed by cob(I)alamin adenosyltransferase: R2C4_16195; cob(I)alamin adenosyltransferase: cobO (R2C4_04865).
2. Adenosyl cobyrinate a,c diamide => Adenosyl cobyrinate hexaamide. Adenosyl cobyrinate a,c diamide + 4 L-Glutamine + 4 ATP + 4 H2O <=> Adenosyl cobyrinate hexaamide + 4 L-Glutamate + 4 Orthophosphate + 4 ADP (R05225, EC 6.3.5.10). Catalysed by adenosylcobyric acid synthase: R2C4_12035.
3. Adenosyl cobyrinate hexaamide => Adenosyl cobinamide. ATP + Adenosyl cobyrinate hexaamide + (R)-1-Aminopropan-2-ol <=> ADP + Orthophosphate + Adenosyl cobinamide (R07302, EC 6.3.1.10). Catalysed by cobalamin biosynthesis protein CobC: R2C4_16435; adenosylcobinamide-phosphate synthase: R2C4_16440.
4. Adenosyl cobinamide => Adenosyl cobinamide phosphate. Adenosyl cobinamide + ATP <=> Adenosyl cobinamide phosphate + ADP (R05221, EC 2.7.1.156). Catalysed by adenosylcobinamide kinase / adenosylcobinamide-phosphate guanylyltransferase: cobU (R2C4_02605). Alternatively: Adenosyl cobinamide + GTP <=> Adenosyl cobinamide phosphate + GDP (R06558, EC 2.7.1.156). Catalysed by adenosylcobinamide kinase / adenosylcobinamide-phosphate guanylyltransferase: cobU.
- Alternative to steps 3-4: Adenosyl cobyrinate hexaamide => Adenosyl cobinamide phosphate. Adenosyl cobyrinate hexaamide + D-1-Aminopropan-2-ol O-phosphate + ATP <=> Adenosyl cobinamide phosphate + ADP + Orthophosphate (R06529, EC 6.3.1.10). Catalysed by cobalamin biosynthesis protein CobC: R2C4_16435; adenosylcobinamide-phosphate synthase: R2C4_16440.
5. Adenosyl cobinamide phosphate => Adenosine-GDP-cobinamide. Adenosyl cobinamide phosphate + GTP <=> Adenosine-GDP-cobinamide + Diphosphate (R05222, EC 2.7.7.62). Catalysed by adenosylcobinamide kinase / adenosylcobinamide-phosphate guanylyltransferase: cobU.
6. New starting compound: Dimethylbenzimidazole => N1-(5-Phospho-alpha-D-ribosyl)-5,6-dimethylbenzimidazole. Nicotinate D-ribonucleotide + Dimethylbenzimidazole <=> Nicotinate + N1-(5-Phospho-alpha-D-ribosyl)-5,6-dimethylbenzimidazole + H+ (R04148, EC 2.4.2.21). Catalysed by nicotinate-nucleotide--dimethylbenzimidazole phosphoribosyltransferase: cobT (R2C4_05400).
7. N1-(5-Phospho-alpha-D-ribosyl)-5,6-dimethylbenzimidazole => alpha-Ribazole. N1-(5-Phospho-alpha-D-ribosyl)-5,6-dimethylbenzimidazole + H2O <=> alpha-Ribazole + Orthophosphate (R04594, EC 3.1.3.73). Catalysed by alpha-ribazole phosphatase: R2C4_02600.
8. Adenosine-GDP-cobinamide + alpha-Ribazole => Cobamide coenzyme. Cobamide coenzyme + GMP <=> Adenosine-GDP-cobinamide + alpha-Ribazole (R05223, EC 2.7.8.26). Catalysed by adenosylcobinamide-GDP ribazoletransferase: cobS (R2C4_05395).

[Pimeloyl-ACP biosynthesis, BioC-BioH pathway, malonyl-ACP => pimeloyl-ACP (module M00572, complete in this genome)]
1. Malonyl-[acyl-carrier protein] => Malonyl-[acp] methyl ester. S-Adenosyl-L-methionine + Malonyl-[acyl-carrier protein] <=> S-Adenosyl-L-homocysteine + Malonyl-[acp] methyl ester (R09543, EC 2.1.1.197). Catalysed by malonyl-CoA O-methyltransferase: R2C4_05590.
2. Malonyl-[acp] methyl ester => 3-Ketoglutaryl-[acp] methyl ester. Malonyl-[acp] methyl ester + Malonyl-[acyl-carrier protein] <=> 3-Ketoglutaryl-[acp] methyl ester + CO2 + Acyl-carrier protein (R10115, EC 2.3.1.179, 2.3.1.41). Catalysed by 3-oxoacyl-[acyl-carrier-protein] synthase I: fabB (R2C4_14670); 3-oxoacyl-[acyl-carrier-protein] synthase II: fabF (R2C4_09500).
3. 3-Ketoglutaryl-[acp] methyl ester => 3-Hydroxyglutaryl-[acp] methyl ester. 3-Ketoglutaryl-[acp] methyl ester + NADPH + H+ <=> 3-Hydroxyglutaryl-[acp] methyl ester + NADP+ (R10116, EC 1.1.1.100). Catalysed by 3-oxoacyl-[acyl-carrier protein] reductase: R2C4_06105, R2C4_06365, fabG (R2C4_09525), R2C4_19250.
4. 3-Hydroxyglutaryl-[acp] methyl ester => Enoylglutaryl-[acp] methyl ester. 3-Hydroxyglutaryl-[acp] methyl ester <=> Enoylglutaryl-[acp] methyl ester + H2O (R10117, EC 4.2.1.59). Catalysed by 3-hydroxyacyl-[acyl-carrier-protein] dehydratase: fabZ (R2C4_07830).
5. Enoylglutaryl-[acp] methyl ester => Glutaryl-[acp] methyl ester. Enoylglutaryl-[acp] methyl ester + NADPH + H+ <=> Glutaryl-[acp] methyl ester + NADP+ (R10118, EC 1.3.1.10). Catalysed by enoyl-[acyl-carrier protein] reductase I: fabI (R2C4_08970), R2C4_14675.
6. Glutaryl-[acp] methyl ester => 3-Ketopimeloyl-[acp] methyl ester. Glutaryl-[acp] methyl ester + Malonyl-[acyl-carrier protein] <=> 3-Ketopimeloyl-[acp] methyl ester + CO2 + Acyl-carrier protein (R10119, EC 2.3.1.179, 2.3.1.41). Catalysed by 3-oxoacyl-[acyl-carrier-protein] synthase I: fabB; 3-oxoacyl-[acyl-carrier-protein] synthase II: fabF.
7. 3-Ketopimeloyl-[acp] methyl ester => 3-Hydroxypimeloyl-[acp] methyl ester. 3-Ketopimeloyl-[acp] methyl ester + NADPH + H+ <=> 3-Hydroxypimeloyl-[acp] methyl ester + NADP+ (R10120, EC 1.1.1.100). Catalysed by 3-oxoacyl-[acyl-carrier protein] reductase: R2C4_06105, R2C4_06365, fabG, R2C4_19250.
8. 3-Hydroxypimeloyl-[acp] methyl ester => Enoylpimeloyl-[acp] methyl ester. 3-Hydroxypimeloyl-[acp] methyl ester <=> Enoylpimeloyl-[acp] methyl ester + H2O (R10121, EC 4.2.1.59). Catalysed by 3-hydroxyacyl-[acyl-carrier-protein] dehydratase: fabZ.
9. Enoylpimeloyl-[acp] methyl ester => Pimeloyl-[acyl-carrier protein] methyl ester. Enoylpimeloyl-[acp] methyl ester + NADPH + H+ <=> Pimeloyl-[acyl-carrier protein] methyl ester + NADP+ (R10122, EC 1.3.1.10). Catalysed by enoyl-[acyl-carrier protein] reductase I: fabI, R2C4_14675.
10. Pimeloyl-[acyl-carrier protein] methyl ester => Pimeloyl-[acyl-carrier protein]. Pimeloyl-[acyl-carrier protein] methyl ester + H2O <=> Pimeloyl-[acyl-carrier protein] + Methanol (R09725, EC 3.1.1.85). Catalysed by pimeloyl-[acyl-carrier protein] methyl ester esterase: R2C4_03420; pimeloyl-[acyl-carrier protein] methyl ester esterase: R2C4_05585.

[Tetrahydrofolate biosynthesis, GTP => THF (module M00126, complete in this genome)]
1. GTP => Formamidopyrimidine nucleoside triphosphate. GTP + H2O <=> Formamidopyrimidine nucleoside triphosphate (R00428, EC 3.5.4.16). Catalysed by GTP cyclohydrolase IB: R2C4_11730.
2. Formamidopyrimidine nucleoside triphosphate => 2,5-Diaminopyrimidine nucleoside triphosphate. Formamidopyrimidine nucleoside triphosphate + H2O <=> 2,5-Diaminopyrimidine nucleoside triphosphate + Formate (R05046, EC 3.5.4.16). Catalysed by GTP cyclohydrolase IB: R2C4_11730.
3. 2,5-Diaminopyrimidine nucleoside triphosphate <=> 2,5-Diamino-6-(5'-triphosphoryl-3',4'-trihydroxy-2'-oxopentyl)-amino-4-oxopyrimidine (R05048, EC 3.5.4.16). Catalysed by GTP cyclohydrolase IB: R2C4_11730.
4. 2,5-Diamino-6-(5'-triphosphoryl-3',4'-trihydroxy-2'-oxopentyl)-amino-4-oxopyrimidine => 7,8-Dihydroneopterin 3'-triphosphate. 7,8-Dihydroneopterin 3'-triphosphate + H2O <=> 2,5-Diamino-6-(5'-triphosphoryl-3',4'-trihydroxy-2'-oxopentyl)-amino-4-oxopyrimidine (R04639, EC 3.5.4.16). Catalysed by GTP cyclohydrolase IB: R2C4_11730.
5. 7,8-Dihydroneopterin 3'-triphosphate => Dihydroneopterin phosphate. Reaction R04638. No gene is listed for this step.
6. Dihydroneopterin phosphate => 7,8-Dihydroneopterin. Reaction R04621. No gene is listed for this step.
- Alternative to steps 5-6: 7,8-Dihydroneopterin 3'-triphosphate => 7,8-Dihydroneopterin. 7,8-Dihydroneopterin 3'-triphosphate + 3 H2O <=> 7,8-Dihydroneopterin + 3 Orthophosphate (R04620, EC 3.1.3.1). Catalysed by alkaline phosphatase D: R2C4_07005.
7. 7,8-Dihydroneopterin => 6-(Hydroxymethyl)-7,8-dihydropterin. 7,8-Dihydroneopterin <=> Glycolaldehyde + 6-(Hydroxymethyl)-7,8-dihydropterin (R03504, EC 4.1.2.25). Catalysed by 7,8-dihydroneopterin aldolase/epimerase/oxygenase: R2C4_04550.
8. 6-(Hydroxymethyl)-7,8-dihydropterin => 6-Hydroxymethyl-7,8-dihydropterin diphosphate. ATP + 6-(Hydroxymethyl)-7,8-dihydropterin <=> AMP + 6-Hydroxymethyl-7,8-dihydropterin diphosphate (R03503, EC 2.7.6.3). Catalysed by 2-amino-4-hydroxy-6-hydroxymethyldihydropteridine diphosphokinase: folK (R2C4_16355).
9. From the product of step 7: 6-(Hydroxymethyl)-7,8-dihydropterin => Dihydropteroate. 6-(Hydroxymethyl)-7,8-dihydropterin + 4-Aminobenzoate <=> Dihydropteroate + H2O (R03066, EC 2.5.1.15). Catalysed by dihydropteroate synthase: folP (R2C4_04555).
10. From the product of step 8: 6-Hydroxymethyl-7,8-dihydropterin diphosphate => Dihydropteroate. 6-Hydroxymethyl-7,8-dihydropterin diphosphate + 4-Aminobenzoate <=> Diphosphate + Dihydropteroate (R03067, EC 2.5.1.15). Catalysed by dihydropteroate synthase: folP.
11. Dihydropteroate => Dihydrofolate. ATP + Dihydropteroate + L-Glutamate <=> ADP + Orthophosphate + Dihydrofolate (R02237, EC 6.3.2.12, 6.3.2.17). Catalysed by dihydrofolate synthase / folylpolyglutamate synthase: R2C4_19450.
12. Dihydrofolate <=> Tetrahydrofolate. Tetrahydrofolate + NAD+ <=> Dihydrofolate + NADH + H+ (R00936, EC 1.5.1.3). Catalysed by dihydrofolate reductase: R2C4_10970. Alternatively: Tetrahydrofolate + NADP+ <=> Dihydrofolate + NADPH + H+ (R00939, EC 1.5.1.3). Catalysed by dihydrofolate reductase: R2C4_10970.

[Pyrimidine ribonucleotide biosynthesis, UMP => UDP/UTP,CDP/CTP (module M00052, complete in this genome)]
1. UMP <=> UDP. ATP + UMP <=> ADP + UDP (R00158, EC 2.7.4.22). Catalysed by uridylate kinase: R2C4_07790.
2. UDP <=> UTP. ATP + UDP <=> ADP + UTP (R00156, EC 2.7.4.6). Catalysed by nucleoside-diphosphate kinase: R2C4_07380.
3. UTP => CTP. ATP + UTP + Ammonia <=> ADP + Orthophosphate + CTP (R00571, EC 6.3.4.2). Catalysed by CTP synthase: R2C4_11945. Alternatively: ATP + UTP + L-Glutamine + H2O <=> ADP + Orthophosphate + CTP + L-Glutamate (R00573, EC 6.3.4.2). Catalysed by CTP synthase: R2C4_11945.
4. CTP <=> CDP. ATP + CDP <=> ADP + CTP (R00570, EC 2.7.4.6). Catalysed by nucleoside-diphosphate kinase: R2C4_07380.

[NAD biosynthesis, aspartate => quinolinate => NAD (module M00115, complete in this genome)]
1. L-Aspartate => Iminoaspartate. L-Aspartate + Oxygen <=> Iminoaspartate + Hydrogen peroxide (R00481, EC 1.4.3.16). Catalysed by L-aspartate oxidase: R2C4_14905.
2. Iminoaspartate => Quinolinate. Quinolinate + 2 H2O + Orthophosphate <=> Iminoaspartate + Glycerone phosphate (R04292, EC 2.5.1.72). Catalysed by quinolinate synthase: nadA (R2C4_14900).
3. Quinolinate => Nicotinate D-ribonucleotide. Nicotinate D-ribonucleotide + Diphosphate + CO2 <=> Quinolinate + 5-Phospho-alpha-D-ribose 1-diphosphate (R03348, EC 2.4.2.19). Catalysed by nicotinate-nucleotide pyrophosphorylase (carboxylating): nadC (R2C4_14910).
4. Nicotinate D-ribonucleotide => Deamino-NAD+. ATP + Nicotinate D-ribonucleotide <=> Diphosphate + Deamino-NAD+ (R03005, EC 2.7.7.18). Catalysed by nicotinate-nucleotide adenylyltransferase: R2C4_02890.
5. Deamino-NAD+ => NAD+. ATP + Deamino-NAD+ + Ammonia <=> AMP + Diphosphate + NAD+ (R00189, EC 6.3.1.5). Catalysed by NAD+ synthase: R2C4_02720.

[Coenzyme A biosynthesis, pantothenate => CoA (module M00120, complete in this genome)]
1. Pantothenate => D-4'-Phosphopantothenate. ATP + Pantothenate <=> ADP + D-4'-Phosphopantothenate (R03018, EC 2.7.1.33). Catalysed by type III pantothenate kinase: R2C4_06325.
2. D-4'-Phosphopantothenate => (R)-4'-Phosphopantothenoyl-L-cysteine. CTP + D-4'-Phosphopantothenate + L-Cysteine <=> CMP + Diphosphate + (R)-4'-Phosphopantothenoyl-L-cysteine (R04231, EC 6.3.2.5). Catalysed by phosphopantothenoylcysteine decarboxylase / phosphopantothenate---cysteine ligase: coaBC (R2C4_02620).
3. (R)-4'-Phosphopantothenoyl-L-cysteine => Pantetheine 4'-phosphate. (R)-4'-Phosphopantothenoyl-L-cysteine <=> Pantetheine 4'-phosphate + CO2 (R03269, EC 4.1.1.36). Catalysed by phosphopantothenoylcysteine decarboxylase / phosphopantothenate---cysteine ligase: coaBC.
4. Pantetheine 4'-phosphate => Dephospho-CoA. ATP + Pantetheine 4'-phosphate <=> Diphosphate + Dephospho-CoA (R03035, EC 2.7.7.3). Catalysed by pantetheine-phosphate adenylyltransferase: coaD (R2C4_09170).
5. Dephospho-CoA => CoA. ATP + Dephospho-CoA <=> ADP + CoA (R00130, EC 2.7.1.24). Catalysed by dephospho-CoA kinase: R2C4_18135.

[Biotin biosynthesis, pimeloyl-ACP/CoA => biotin (module M00123, complete in this genome)]
1. Pimeloyl-[acyl-carrier protein] => 8-Amino-7-oxononanoate. Pimeloyl-[acyl-carrier protein] + L-Alanine <=> 8-Amino-7-oxononanoate + Acyl-carrier protein + CO2 (R10124, EC 2.3.1.47). Catalysed by 8-amino-7-oxononanoate synthase: R2C4_05570.
2. New starting compound: Pimeloyl-CoA => 8-Amino-7-oxononanoate. Pimeloyl-CoA + L-Alanine <=> 8-Amino-7-oxononanoate + CoA + CO2 (R03210, EC 2.3.1.47). Catalysed by 8-amino-7-oxononanoate synthase: R2C4_05570.
3. 8-Amino-7-oxononanoate => 7,8-Diaminononanoate. S-Adenosyl-L-methionine + 8-Amino-7-oxononanoate <=> S-Adenosyl-4-methylthio-2-oxobutanoate + 7,8-Diaminononanoate (R03231, EC 2.6.1.62). Catalysed by adenosylmethionine---8-amino-7-oxononanoate aminotransferase: bioA (R2C4_05580).
4. 7,8-Diaminononanoate => Dethiobiotin. ATP + 7,8-Diaminononanoate + CO2 <=> ADP + Orthophosphate + Dethiobiotin (R03182, EC 6.3.3.3). Catalysed by dethiobiotin synthetase: bioD (R2C4_05575).
5. Dethiobiotin => Biotin. Dethiobiotin + Sulfur donor + 2 S-Adenosyl-L-methionine + 2 e- + 2 H+ <=> Biotin + 2 L-Methionine + 2 5'-Deoxyadenosine (R01078, EC 2.8.1.6). Catalysed by biotin synthase: bioB (R2C4_05565).

[Molybdenum cofactor biosynthesis, GTP => molybdenum cofactor (module M00880, complete in this genome)]
1. GTP => (8S)-3',8-Cyclo-7,8-dihydroguanosine 5'-triphosphate. GTP + S-Adenosyl-L-methionine + Reduced acceptor <=> (8S)-3',8-Cyclo-7,8-dihydroguanosine 5'-triphosphate + 5'-Deoxyadenosine + L-Methionine + Acceptor (R09394, EC 4.1.99.22). Catalysed by GTP 3',8-cyclase: moaA (R2C4_06135).
2. (8S)-3',8-Cyclo-7,8-dihydroguanosine 5'-triphosphate => Precursor Z. (8S)-3',8-Cyclo-7,8-dihydroguanosine 5'-triphosphate + H2O <=> Precursor Z + Diphosphate (R11372, EC 4.6.1.17). Catalysed by cyclic pyranopterin monophosphate synthase: moaC (R2C4_09020).
3. Precursor Z => Molybdopterin. Precursor Z + 2 Thiocarboxy-[sulfur-carrier protein] <=> Molybdopterin + 2 Sulfur-carrier protein (R09395, EC 2.8.1.12). Catalysed by molybdopterin synthase catalytic subunit: R2C4_14050.
4. Molybdopterin => Adenylated molybdopterin. ATP + Molybdopterin <=> Diphosphate + Adenylated molybdopterin (R09726, EC 2.7.7.75). Catalysed by molybdopterin adenylyltransferase: moaB (R2C4_13955).
5. Adenylated molybdopterin => Molybdoenzyme molybdenum cofactor. Adenylated molybdopterin + Molybdate <=> Molybdoenzyme molybdenum cofactor + AMP + H2O (R09735, EC 2.10.1.1). Catalysed by molybdopterin molybdotransferase: R2C4_09025, R2C4_13870.

[Adenine ribonucleotide biosynthesis, IMP => ADP,ATP (module M00049, complete in this genome)]
1. IMP => N6-(1,2-Dicarboxyethyl)-AMP. GTP + IMP + L-Aspartate <=> GDP + Orthophosphate + N6-(1,2-Dicarboxyethyl)-AMP (R01135, EC 6.3.4.4). Catalysed by adenylosuccinate synthase: R2C4_11920.
2. N6-(1,2-Dicarboxyethyl)-AMP => AMP. N6-(1,2-Dicarboxyethyl)-AMP <=> Fumarate + AMP (R01083, EC 4.3.2.2). Catalysed by adenylosuccinate lyase: R2C4_09710.
3. AMP => ADP. ATP + AMP <=> 2 ADP (R00127, EC 2.7.4.3). Catalysed by adenylate kinase: R2C4_10015, R2C4_15900.
4. ADP => ATP. ATP + NDP <=> ADP + Nucleoside triphosphate (R00331, EC 2.7.4.6). Catalysed by nucleoside-diphosphate kinase: R2C4_07380.

[C1-unit interconversion, prokaryotes (module M00140, complete in this genome)]
1. Tetrahydrofolate => 5,10-Methylenetetrahydrofolate. 5,10-Methylenetetrahydrofolate + Glycine + H2O <=> Tetrahydrofolate + L-Serine (R00945, EC 2.1.2.1). Catalysed by glycine hydroxymethyltransferase: R2C4_10630, R2C4_19825.
2. 5,10-Methylenetetrahydrofolate <=> 5,10-Methenyltetrahydrofolate. 5,10-Methylenetetrahydrofolate + NADP+ <=> 5,10-Methenyltetrahydrofolate + NADPH (R01220, EC 1.5.1.5). Catalysed by methylenetetrahydrofolate dehydrogenase (NADP+) / methenyltetrahydrofolate cyclohydrolase: folD (R2C4_04275), folD (R2C4_19765).
3. 5,10-Methenyltetrahydrofolate <=> 10-Formyltetrahydrofolate. 5,10-Methenyltetrahydrofolate + H2O <=> 10-Formyltetrahydrofolate + H+ (R01655, EC 3.5.4.9). Catalysed by methylenetetrahydrofolate dehydrogenase (NADP+) / methenyltetrahydrofolate cyclohydrolase: folD.
4. 10-Formyltetrahydrofolate => Tetrahydrofolate. Tetrahydrofolate + Formate + ATP <=> ADP + Orthophosphate + 10-Formyltetrahydrofolate (R00943, EC 6.3.4.3). Catalysed by formate--tetrahydrofolate ligase: R2C4_04270, R2C4_19760.

[Lipoic acid biosynthesis, plants and bacteria, octanoyl-ACP => dihydrolipoyl-E2/H (module M00881, complete in this genome)]
1. Octanoyl-[acp] => [Lipoyl-carrier protein E2]-N6-octanoyl-L-lysine. Octanoyl-[acp] + Lipoyl-carrier protein E2 <=> [Lipoyl-carrier protein E2]-N6-octanoyl-L-lysine + Acyl-carrier protein (R12427, EC 2.3.1.181). Catalysed by lipoyl(octanoyl) transferase: lipB (R2C4_04650).
2. [Lipoyl-carrier protein E2]-N6-octanoyl-L-lysine => Enzyme N6-(dihydrolipoyl)lysine. [Lipoyl-carrier protein E2]-N6-octanoyl-L-lysine + [Fe-S] cluster scaffold protein carrying a [4Fe-4S]2+ cluster + 2 S-Adenosyl-L-methionine + 2 Reduced [2Fe-2S] ferredoxin + 8 H+ <=> Enzyme N6-(dihydrolipoyl)lysine + [Fe-S] cluster scaffold protein + 2 Hydrogen sulfide + 4 Fe2+ + 2 L-Methionine + 2 5'-Deoxyadenosine + 2 Oxidized [2Fe-2S] ferredoxin (R12423, EC 2.8.1.8). Catalysed by lipoyl synthase: lipA (R2C4_03615), lipA (R2C4_08045).
3. From the substrate of step 1: Octanoyl-[acp] => [Glycine cleavage system H]-N6-octanoyl-L-lysine. Octanoyl-[acp] + Glycine cleavage system H <=> [Glycine cleavage system H]-N6-octanoyl-L-lysine + Acyl-carrier protein (R12428, EC 2.3.1.181). Catalysed by lipoyl(octanoyl) transferase: lipB.
4. [Glycine cleavage system H]-N6-octanoyl-L-lysine => Dihydrolipoylprotein. [Glycine cleavage system H]-N6-octanoyl-L-lysine + [Fe-S] cluster scaffold protein carrying a [4Fe-4S]2+ cluster + 2 S-Adenosyl-L-methionine + 2 Reduced [2Fe-2S] ferredoxin + 8 H+ <=> Dihydrolipoylprotein + [Fe-S] cluster scaffold protein + 2 Hydrogen sulfide + 4 Fe2+ + 2 L-Methionine + 2 5'-Deoxyadenosine + 2 Oxidized [2Fe-2S] ferredoxin (R12424, EC 2.8.1.8). Catalysed by lipoyl synthase: lipA.

[Glutathione biosynthesis, glutamate => glutathione (module M00118, complete in this genome)]
1. L-Glutamate => gamma-L-Glutamyl-L-cysteine. ATP + L-Glutamate + L-Cysteine <=> ADP + Orthophosphate + gamma-L-Glutamyl-L-cysteine (R00894, EC 6.3.2.2). Catalysed by glutamate---cysteine ligase: R2C4_14015.
2. gamma-L-Glutamyl-L-cysteine => Glutathione. ATP + gamma-L-Glutamyl-L-cysteine + Glycine <=> ADP + Orthophosphate + Glutathione (R00497, EC 6.3.2.3). Catalysed by glutathione synthase: gshB (R2C4_02580).

[Cobalamin biosynthesis, anaerobic, uroporphyrinogen III => sirohydrochlorin => cobyrinate a,c-diamide (module M00924, partly present)]
1. Uroporphyrinogen III => Precorrin 2. Reaction R03194 (cobA), as in step 1 of module M00925.
2. Precorrin 2 => Sirohydrochlorin. Reaction R03947. No gene is listed for this step.
3. Sirohydrochlorin => Cobalt-sirohydrochlorin. Reaction R05807. No gene is listed for this step.
4. Cobalt-sirohydrochlorin => Cobalt-factor III. Cobalt-sirohydrochlorin + S-Adenosyl-L-methionine <=> Cobalt-factor III + S-Adenosyl-L-homocysteine (R05808, EC 2.1.1.151). Catalysed by precorrin-2/cobalt-factor-2 C20-methyltransferase: R2C4_04835.
5. Cobalt-factor III => Cobalt-precorrin 4. S-Adenosyl-L-methionine + Cobalt-factor III + Reduced acceptor <=> S-Adenosyl-L-homocysteine + Cobalt-precorrin 4 + Acceptor (R11580, EC 2.1.1.272). Catalysed by precorrin-3B C17-methyltransferase / cobalt-factor III methyltransferase: cobJ.
6. Cobalt-precorrin 4 => Cobalt-precorrin 5A. Cobalt-precorrin 4 + S-Adenosyl-L-methionine <=> Cobalt-precorrin 5A + S-Adenosyl-L-homocysteine (R05810, EC 2.1.1.271). Catalysed by precorrin-4/cobalt-precorrin-4 C11-methyltransferase: cobM.
7. Cobalt-precorrin 5A => Cobalt-precorrin 5B. Cobalt-precorrin 5A + H2O <=> Cobalt-precorrin 5B + Acetaldehyde (R07772, EC 3.7.1.12). Catalysed by cobalt-precorrin 5A hydrolase: R2C4_04815.
8. Cobalt-precorrin 5B => Cobalt-precorrin 6. Reaction R07773. No gene is listed for this step.
9. Cobalt-precorrin 6 => Cobalt-dihydro-precorrin 6. Cobalt-precorrin 6 + NADH + H+ <=> Cobalt-dihydro-precorrin 6 + NAD+ (R05812, EC 1.3.1.106). Catalysed by precorrin-6A/cobalt-precorrin-6A reductase: R2C4_04825.
10. Cobalt-dihydro-precorrin 6 => Cobalt-precorrin 7. Cobalt-dihydro-precorrin 6 + S-Adenosyl-L-methionine <=> Cobalt-precorrin 7 + S-Adenosyl-L-homocysteine + CO2 (R07774, EC 2.1.1.196). Catalysed by precorrin-6B C5,15-methyltransferase / cobalt-precorrin-6B C5,C15-methyltransferase: cbiE.
11. Cobalt-precorrin 7 => Cobalt-precorrin 8. Cobalt-precorrin 7 + S-Adenosyl-L-methionine <=> Cobalt-precorrin 8 + S-Adenosyl-L-homocysteine (R07775, EC 2.1.1.289). Catalysed by precorrin-6B C5,15-methyltransferase / cobalt-precorrin-6B C5,C15-methyltransferase: cbiE.
12. Cobalt-precorrin 8 <=> Cobyrinate (R05814, EC 5.4.99.60). Catalysed by precorrin-8X/cobalt-precorrin-8 methylmutase: R2C4_04840.
13. Cobyrinate => Cob(II)yrinate a,c diamide. Cobyrinate + 2 L-Glutamine + 2 ATP + 2 H2O <=> Cob(II)yrinate a,c diamide + 2 L-Glutamate + 2 ADP + 2 Orthophosphate (R05815, EC 6.3.5.11). Catalysed by cobyrinic acid a,c-diamide synthase: R2C4_04805.
